One subsystem of all_models_refined (auz107/DS_Lab), a genome-scale metabolic model of Zea mays: 5 reactions and 8 genes.
The model file names no subsystems; reactions are grouped by the subsystem or pathway that their identifiers have in BiGG, VMH, KEGG or MetaCyc, so a group may be only a fragment of its pathway.

1. rxn03677
   Bis(4'-chlorophenyl)acetate -> CO + Bis(4'-chlorophenyl)methane  (cytosol)

2. rxn03785
   Oxygen + 1,1,1-Trichloro-2,2-bis(4-chlorophenyl)ethane -> cis-2,3-Dihydrodiol 1,1,1-Trichloro-2,2-bis(4'-chlorophenyl)ethane  (cytosol)
   Genes: LOC100273311 [GRMZM2G094712] or LOC100274119 [GRMZM2G146677] or GRMZM2G469150 or LOC100273311 [GRMZM2G094712] or LOC100273311 [GRMZM2G094712]

3. rxn03567
   NAD+ + cis-2,3-Dihydrodiol 1,1,1-Trichloro-2,2-bis(4'-chlorophenyl)ethane -> H+ + NADH + 2,3-Dihydroxy 1,1,1-Trichloro-2,2-bis(4'-chlorophenyl)ethane  (cytosol)
   Genes: (LOC100383438 [GRMZM2G147884] and LOC103641531 [GRMZM2G359298]) or LOC100279491 [GRMZM2G042660]

4. rxn03570
   Oxygen + 2,3-Dihydroxy 1,1,1-Trichloro-2,2-bis(4'-chlorophenyl)ethane <-> H+ + 6-Oxo-2-hydroxy-7-(4'-chlorophenyl)-3,8,8,8-tetrachloroocta-2E,4E-  (cytosol)
   Genes: AC203966.5_FG005 or AC203966.5_FG005 or AC203966.5_FG005

5. rxn03568
   NADP+ + cis-2,3-Dihydrodiol 1,1,1-Trichloro-2,2-bis(4'-chlorophenyl)ethane -> H+ + NADPH + 2,3-Dihydroxy 1,1,1-Trichloro-2,2-bis(4'-chlorophenyl)ethane  (cytosol)
   Genes: LOC100279998 [GRMZM2G178826]

Genes: AC203966.5_FG005, LOC100383438, LOC103641531, LOC100279491, LOC100279998, LOC100273311, LOC100274119, GRMZM2G469150

Subsystem: DDT degradation